bin26.mdl (vicru93/Community-scale-metabolic-modelling-in-AD): Glycerophospholipid metabolism
Organism: an organism or community that the file does not name
26 reactions and 14 genes.
The model file names no subsystems; reactions are grouped by the subsystem or pathway that their identifiers have in BiGG, VMH, KEGG or MetaCyc, so a group may be only a fragment of its pathway.

1. Phosphatidylserine syntase (n-C14:0) (rxn09206_c0), EC 2.7.8.8
   L-Serine + CDP-1,2-ditetradecanoylglycerol => CMP + 2 H+ + phosphatidylserine ditetradecanoyl  (cytosol)
   Genes: Anotacion_Arquea_Bin26_A6.CDS.887

2. Phosphatidylserine decarboxylase (n-C14:0) (rxn09198_c0), EC 4.1.1.65
   2 H+ + phosphatidylserine ditetradecanoyl => CO2 + phosphatidylethanolamine ditetradecanoyl  (cytosol)
   Genes: Anotacion_Arquea_Bin26_A6.CDS.886

3. Phosphatidylserine syntase (n-C16:1) (rxn09209_c0), EC 2.7.8.8
   L-Serine + CDP-1,2-dihexadec-9-enoylglycerol => CMP + 2 H+ + phosphatidylserine dihexadec-9-enoyl  (cytosol)
   Genes: Anotacion_Arquea_Bin26_A6.CDS.887

4. Phosphatidylserine decarboxylase (n-C16:1) (rxn09201_c0), EC 4.1.1.65
   2 H+ + phosphatidylserine dihexadec-9-enoyl => CO2 + phosphatidylethanolamine dihexadec-9enoyl  (cytosol)
   Genes: Anotacion_Arquea_Bin26_A6.CDS.886

5. Phosphatidylglycerol synthase (n-C16:0) (rxn09111_c0), EC 2.7.8.5
   Glycerol-3-phosphate + CDP-1,2-dihexadecanoylglycerol <=> CMP + Phosphatidylglycerophosphate dihexadecanoyl  (cytosol)
   Genes: Anotacion_Arquea_Bin26_A6.CDS.1664_mRNA and Anotacion_Arquea_Bin26_A6.CDS.1664

6. Phosphatidylglycerol synthase (n-C18:1) (rxn09114_c0), EC 2.7.8.5
   Glycerol-3-phosphate + CDP-1,2-dioctadec-11-enoylglycerol <=> CMP + Phosphatidylglycerophosphate dioctadec-11-enoyl  (cytosol)
   Genes: Anotacion_Arquea_Bin26_A6.CDS.1664_mRNA and Anotacion_Arquea_Bin26_A6.CDS.1664

7. Phosphatidylserine syntase (n-C18:0) (rxn09210_c0), EC 2.7.8.8
   L-Serine + CDP-1,2-dioctadecanoylglycerol => CMP + 2 H+ + phosphatidylserine dioctadecanoyl  (cytosol)
   Genes: Anotacion_Arquea_Bin26_A6.CDS.887

8. Phosphatidylserine decarboxylase (n-C18:0) (rxn09202_c0), EC 4.1.1.65
   2 H+ + phosphatidylserine dioctadecanoyl => CO2 + phosphatidylethanolamine dioctadecanoyl  (cytosol)
   Genes: Anotacion_Arquea_Bin26_A6.CDS.886

9. Phosphatidylserine syntase (n-C12:0) (rxn09205_c0), EC 2.7.8.8
   L-Serine + CDP-1,2-didodecanoylglycerol => CMP + 2 H+ + phosphatidylserine didodecanoyl  (cytosol)
   Genes: Anotacion_Arquea_Bin26_A6.CDS.887

10. Phosphatidylserine decarboxylase (n-C12:0) (rxn09197_c0), EC 4.1.1.65
   2 H+ + phosphatidylserine didodecanoyl => CO2 + phosphatidylethanolamine didodecanoyl  (cytosol)
   Genes: Anotacion_Arquea_Bin26_A6.CDS.886

11. Phosphatidylglycerol synthase (n-C18:0) (rxn09113_c0), EC 2.7.8.5
   Glycerol-3-phosphate + CDP-1,2-dioctadecanoylglycerol <=> CMP + Phosphatidylglycerophosphate dioctadecanoyl  (cytosol)
   Genes: Anotacion_Arquea_Bin26_A6.CDS.1664_mRNA and Anotacion_Arquea_Bin26_A6.CDS.1664

12. Phosphatidylglycerol synthase (n-C14:1) (rxn09110_c0), EC 2.7.8.5
   Glycerol-3-phosphate + CDP-1,2-ditetradec-7-enoylglycerol <=> CMP + Phosphatidylglycerophosphate ditetradec-7-enoyl  (cytosol)
   Genes: Anotacion_Arquea_Bin26_A6.CDS.1664_mRNA and Anotacion_Arquea_Bin26_A6.CDS.1664

13. Phosphatidylserine syntase (n-C18:1) (rxn09211_c0), EC 2.7.8.8
   L-Serine + CDP-1,2-dioctadec-11-enoylglycerol => CMP + 2 H+ + phosphatidylserine dioctadec-11-enoyl  (cytosol)
   Genes: Anotacion_Arquea_Bin26_A6.CDS.887

14. Phosphatidylserine decarboxylase (n-C18:1) (rxn09203_c0), EC 4.1.1.65
   2 H+ + phosphatidylserine dioctadec-11-enoyl => CO2 + phosphatidylethanolamine dioctadec-11-enoyl  (cytosol)
   Genes: Anotacion_Arquea_Bin26_A6.CDS.886

15. Phosphatidylglycerol synthase (n-C14:0) (rxn09109_c0), EC 2.7.8.5
   Glycerol-3-phosphate + CDP-1,2-ditetradecanoylglycerol <=> CMP + Phosphatidylglycerophosphate ditetradecanoyl  (cytosol)
   Genes: Anotacion_Arquea_Bin26_A6.CDS.1664_mRNA and Anotacion_Arquea_Bin26_A6.CDS.1664

16. Phosphatidylserine syntase (n-C14:1) (rxn09207_c0), EC 2.7.8.8
   L-Serine + CDP-1,2-ditetradec-7-enoylglycerol => CMP + 2 H+ + phosphatidylserine ditetradec-7-enoyl  (cytosol)
   Genes: Anotacion_Arquea_Bin26_A6.CDS.887

17. Phosphatidylserine decarboxylase (n-C14:1) (rxn09199_c0), EC 4.1.1.65
   2 H+ + phosphatidylserine ditetradec-7-enoyl => CO2 + phosphatidylethanolamine ditetradec-7-enoyl  (cytosol)
   Genes: Anotacion_Arquea_Bin26_A6.CDS.886

18. Phosphatidylglycerol synthase (n-C12:0) (rxn09108_c0), EC 2.7.8.5
   Glycerol-3-phosphate + CDP-1,2-didodecanoylglycerol <=> CMP + Phosphatidylglycerophosphate didodecanoyl  (cytosol)
   Genes: Anotacion_Arquea_Bin26_A6.CDS.1664_mRNA and Anotacion_Arquea_Bin26_A6.CDS.1664

19. Phosphatidylserine syntase (n-C16:0) (rxn09208_c0), EC 2.7.8.8
   L-Serine + CDP-1,2-dihexadecanoylglycerol => CMP + 2 H+ + phosphatidylserine dihexadecanoyl  (cytosol)
   Genes: Anotacion_Arquea_Bin26_A6.CDS.887

20. Phosphatidylserine decarboxylase (n-C16:0) (rxn09200_c0), EC 4.1.1.65
   2 H+ + phosphatidylserine dihexadecanoyl => CO2 + phosphatidylethanolamine dihexadecanoyl  (cytosol)
   Genes: Anotacion_Arquea_Bin26_A6.CDS.886

21. Phosphatidylglycerol synthase (n-C16:1) (rxn09112_c0), EC 2.7.8.5
   Glycerol-3-phosphate + CDP-1,2-dihexadec-9-enoylglycerol <=> CMP + Phosphatidylglycerophosphate dihexadec-9-enoyl  (cytosol)
   Genes: Anotacion_Arquea_Bin26_A6.CDS.1664_mRNA and Anotacion_Arquea_Bin26_A6.CDS.1664

22. CTP:2,3-bis-O-(geranylgeranyl)-sn-glycerol-1-phosphatecytidylyltransferase (rxn14345_c0), EC 2.7.7.67
   CTP + 2,3-Bis-O-(geranylgeranyl)glycerol 1-phosphate <=> PPi + CDP-2,3-bis-O-(geranylgeranyl)-sn-glycerol  (cytosol)
   Genes: Anotacion_Arquea_Bin26_A6.CDS.1238_mRNA and Anotacion_Arquea_Bin26_A6.CDS.1238

23. CDP-2,3-bis-O-(geranylgeranyl)-sn-glycerol:L-serine 2,3-bis-O-(geranylgeranyl)-sn-glycerol phosphotransferase (rxn25971_c0), EC 2.7.8.38
   L-Serine + CDP-2,3-bis-O-(geranylgeranyl)-sn-glycerol => CMP + H+ + (2S,8S,12E,16E,20E)-2-azaniumyl-13,17,21,25-tetramethyl-5-oxido-8-{[(2E,6E,10E)-3,7,11,15-tetramethylhexadeca-2,6,10,14-tetraen-1-yl]oxy}-4,6,10-trioxa-5-phosphahexacosa-12,16,20,24-tetraen-1-oate 5-oxide  (cytosol)

24. sn-Glycerol-1-phosphate:NADP 2-oxidoreductase (rxn15546_c0), EC 1.1.1.261
   NADP + DL-Glyceryl 1-phosphate <=> NADPH + H+ + Glycerone-phosphate  (cytosol)
   Genes: Anotacion_Arquea_Bin26_A6.CDS.652_mRNA and Anotacion_Arquea_Bin26_A6.CDS.652

25. 2,3-bis-(O-phytany)l-sn-glycerol 1-phosphate:NAD+ oxidoreductase (rxn40157_c0), EC 1.3.1.101
   8 NADH + 8 H+ + 2,3-Bis-O-(geranylgeranyl)glycerol 1-phosphate => 8 NAD + (2S)-2,3-bis{[(3R,7R,11R)-3,7,11,15-tetramethylhexadecyl]oxy}propyl phosphate  (cytosol)
   Genes: Anotacion_Arquea_Bin26_A6.CDS.2078_mRNA and Anotacion_Arquea_Bin26_A6.CDS.2078 and Anotacion_Arquea_Bin26_A6.CDS.961 and Anotacion_Arquea_Bin26_A6.CDS.961_mRNA and Anotacion_Arquea_Bin26_A6.CDS.1898_mRNA and Anotacion_Arquea_Bin26_A6.CDS.1898

26. 2,3-bis-(O-phytany)l-sn-glycerol 1-phosphate:NADP+ oxidoreductase (rxn40158_c0)
   8 NADPH + 8 H+ + 2,3-Bis-O-(geranylgeranyl)glycerol 1-phosphate => 8 NADP + (2S)-2,3-bis{[(3R,7R,11R)-3,7,11,15-tetramethylhexadecyl]oxy}propyl phosphate  (cytosol)
   Genes: Anotacion_Arquea_Bin26_A6.CDS.2078_mRNA and Anotacion_Arquea_Bin26_A6.CDS.2078 and Anotacion_Arquea_Bin26_A6.CDS.961 and Anotacion_Arquea_Bin26_A6.CDS.961_mRNA and Anotacion_Arquea_Bin26_A6.CDS.1898_mRNA and Anotacion_Arquea_Bin26_A6.CDS.1898

Genes: Anotacion_Arquea_Bin26_A6.CDS.887, Anotacion_Arquea_Bin26_A6.CDS.886, Anotacion_Arquea_Bin26_A6.CDS.1664_mRNA, Anotacion_Arquea_Bin26_A6.CDS.1664, Anotacion_Arquea_Bin26_A6.CDS.1238_mRNA, Anotacion_Arquea_Bin26_A6.CDS.1238, Anotacion_Arquea_Bin26_A6.CDS.652_mRNA, Anotacion_Arquea_Bin26_A6.CDS.652, Anotacion_Arquea_Bin26_A6.CDS.2078_mRNA, Anotacion_Arquea_Bin26_A6.CDS.2078, Anotacion_Arquea_Bin26_A6.CDS.961, Anotacion_Arquea_Bin26_A6.CDS.961_mRNA, Anotacion_Arquea_Bin26_A6.CDS.1898_mRNA, Anotacion_Arquea_Bin26_A6.CDS.1898